Aflatoxin biosynthesis in Shewanella baltica BA175
Subsystem of Path2Models BMID000000142192, a genome-scale metabolic model of Shewanella baltica BA175. It holds 1 reaction and 1 gene.
The model assigns no subsystems; reactions are grouped by the KEGG pathway of their KEGG reaction, so a group may be only a fragment of its pathway. Arrows are two-way because the pipeline did not curate directions.

reaction | equation | compartment | EC | gene rule | PMID
Acetyl-CoA:carbon-dioxide ligase (ADP-forming) | H(+) + malonyl-CoA(5-) + ADP + phosphate ⇌ acetyl-CoA(4-) + ATP + bicarbonate | intracellular | 6.4.1.2 | Sbal175_3776 | -